One subsystem of AGORA2 Escherichia coli KTE134, a genome-scale metabolic model of Escherichia coli KTE134, version 2.01: 9 reactions and 9 genes.

- Fe2+ + Protoporphyrin → 2 H+ + Protoheme in the cytosol. Ferrochelatase, Cytosol, encoded by A1YK_RS09975. MetaNetX MNXR70157.
- Farnesyl diphosphate + H2O + Protoheme → Heme O + Diphosphate in the cytosol. Heme O synthase (EC 2.5.1.-), encoded by A1YK_RS10205. MetaNetX MNXR83103.
- L-Glutamate 1-semialdehyde ⇌ 5-Amino-4-oxopentanoate in the cytosol. glutamate-1-semialdehyde aminotransferase (EC 5.4.3.8), encoded by A1YK_RS11645. MetaNetX MNXR2422.
- 2 5-Amino-4-oxopentanoate → 2 H2O + H+ + Porphobilinogen in the cytosol. Porphobilinogen Synthase (EC 4.2.1.24), encoded by A1YK_RS10490. Rhea 24067; KEGG R00036; MetaNetX MNXR103095.
- H2O + 4 Porphobilinogen → Hydroxymethylbilane + 4 Ammonium in the cytosol. Hydroxymethylbilane Synthase (EC 2.5.1.61, 4.3.1.8), encoded by A1YK_RS21625. Rhea 13188; KEGG R00084; MetaNetX MNXR100658.
- Hydroxymethylbilane → H2O + Uroporphyrinogen III in the cytosol. Uroporphyrinogen-Iii Synthase (EC 4.2.1.75), encoded by WP_000026054.1 or A1YK_RS21620. KEGG R03165; MetaNetX MNXR105139.
- 4 H+ + Uroporphyrinogen III → 4 CO2 + Coproporphyrinogen III in the cytosol. Uroporphyrinogen Decarboxylase (Uroporphyrinogen Iii) (EC 4.1.1.37), encoded by A1YK_RS22565. KEGG R03197; MetaNetX MNXR105140.
- Coproporphyrinogen III + 2 H+ + O2 → 2 CO2 + 2 H2O + Protoporphyrinogen IX in the cytosol. Coproporphyrinogen Oxidase (O2 Required) (EC 1.3.3.3), encoded by A1YK_RS14235. Rhea 18260; KEGG R03220; MetaNetX MNXR96880.
- UroporphyrinogenI + 4 H+ → 4 CO2 + Coproporphyrinogen I in the cytosol. uroporphyrinogen decarboxylase (uroporphyrinogen I) (EC 4.1.1.37), encoded by A1YK_RS22565. MetaNetX MNXR5289.

Subsystem: Heme synthesis